PlantCoreMetabolism v1.3.0 (cropsinsilico/tissue-specific-FBA-models), a genome-scale metabolic model of an organism or community that the file does not name: subsystems with one or two reactions (part 1 of 2)

phosphatidylcholinebiosynthesisIV
- 0.12 CPD-406 + 0.88 CPD-406 + S-ADENOSYLMETHIONINE => 0.88 CPD-5441 + 0.12 CPD-5441 + ADENOSYL-HOMO-CYS in the cytoplasm. RXN-5642:NIL (EC 2.1.1.103), encoded by Glyma.18G299900 or Glyma.07G102700 or Glyma.05G246500.

NADHtocytochromeless thanigreater thanbdless than/igreater thanoxidaseelectrontransfer
- 5 H+ [mitochondrion] + NADH [mitochondrion] + UBIQUINONE [mitochondrion innermembrane interacting with cristal space] => 4 H+ [mitochondrial intermembrane space] + NAD [mitochondrion] + UBIQUINOL [mitochondrion innermembrane interacting with cristal space]. NADH-DEHYDROG-A-RXN:NADH dehydrogenase (ubiquinone) (EC 1.6.5.3), encoded by Glyma.18G217700 or Glyma.03G214500 or Glyma.05G134900 or Glyma.18G100900 or Glyma.08G011600 or Glyma.02G003300 or Glyma.19G081000 or Glyma.11G214800 or Glyma.15G006400 or Glyma.U040900 or Glyma.20G110900 or Glyma.02G166300 or Glyma.10G098500 or Glyma.10G128100 or Glyma.17G186100 or Glyma.18G146300 or Glyma.18G155600 or Glyma.10G068800 or Glyma.13G196500 or Glyma.06G030700 or Glyma.13G367000 or Glyma.13G241500 or Glyma.11G146100 or Glyma.11G235100 or Glyma.01G136800 or Glyma.01G228400 or Glyma.15G187800 or Glyma.08G090100 or Glyma.15G231900 or Glyma.13G068600 or Glyma.U041500 or Glyma.15G188000 or Glyma.14G093400 or Glyma.17G160400 or Glyma.04G030700 or Glyma.09G091000 or Glyma.07G130200 or Glyma.13G196600 or Glyma.09G271600 or Glyma.08G301000 or Glyma.05G139800 or Glyma.09G011900 or Glyma.13G127400 or Glyma.19G083500 or Glyma.18G262700 or Glyma.10G104100 or Glyma.04G050600 or Glyma.06G051400 or Glyma.12G090500 or Glyma.04G140400 or Glyma.01G172300 or Glyma.11G070900 or Glyma.10G093900 or Glyma.15G071900 or Glyma.10G005500 or Glyma.11G152400 or Glyma.13G193600 or Glyma.02G174400 or Glyma.U008600 or Glyma.20G108500 or Glyma.05G106100 or Glyma.08G104300 or Glyma.17G185800 or Glyma.09G129000 or Glyma.U041400 or Glyma.05G236100 or Glyma.05G094500 or Glyma.01G101600 or Glyma.14G103300 or Glyma.05G204300 or Glyma.05G147300 or Glyma.15G116500 or Glyma.01G136900 or Glyma.14G132200 or Glyma.11G011200 or Glyma.20G079400 or Glyma.18G155500 or Glyma.18G041700 or Glyma.11G182300 or Glyma.19G211200 or Glyma.15G187600 or Glyma.04G030800 or Glyma.10G277900 or Glyma.14G093300.
- 5 H+ [mitochondrion] + NADH [mitochondrion] + UBIQUINONE [mitochondrion innermembrane interacting with inter membrane space] => UBIQUINOL [mitochondrion innermembrane interacting with inter membrane space] + NAD [mitochondrion] + 4 H+ [cytoplasm]. NADH-DEHYDROG-A-RXN:NADH dehydrogenase (ubiquinone) (EC 1.6.5.3), encoded by Glyma.18G217700 or Glyma.03G214500 or Glyma.05G134900 or Glyma.18G100900 or Glyma.08G011600 or Glyma.02G003300 or Glyma.19G081000 or Glyma.11G214800 or Glyma.15G006400 or Glyma.U040900 or Glyma.20G110900 or Glyma.02G166300 or Glyma.10G098500 or Glyma.10G128100 or Glyma.17G186100 or Glyma.18G146300 or Glyma.18G155600 or Glyma.10G068800 or Glyma.13G196500 or Glyma.06G030700 or Glyma.13G367000 or Glyma.13G241500 or Glyma.11G146100 or Glyma.11G235100 or Glyma.01G136800 or Glyma.01G228400 or Glyma.15G187800 or Glyma.08G090100 or Glyma.15G231900 or Glyma.13G068600 or Glyma.U041500 or Glyma.15G188000 or Glyma.14G093400 or Glyma.17G160400 or Glyma.04G030700 or Glyma.09G091000 or Glyma.07G130200 or Glyma.13G196600 or Glyma.09G271600 or Glyma.08G301000 or Glyma.05G139800 or Glyma.09G011900 or Glyma.13G127400 or Glyma.19G083500 or Glyma.18G262700 or Glyma.10G104100 or Glyma.04G050600 or Glyma.06G051400 or Glyma.12G090500 or Glyma.04G140400 or Glyma.01G172300 or Glyma.11G070900 or Glyma.10G093900 or Glyma.15G071900 or Glyma.10G005500 or Glyma.11G152400 or Glyma.13G193600 or Glyma.02G174400 or Glyma.U008600 or Glyma.20G108500 or Glyma.05G106100 or Glyma.08G104300 or Glyma.17G185800 or Glyma.09G129000 or Glyma.U041400 or Glyma.05G236100 or Glyma.05G094500 or Glyma.01G101600 or Glyma.14G103300 or Glyma.05G204300 or Glyma.05G147300 or Glyma.15G116500 or Glyma.01G136900 or Glyma.14G132200 or Glyma.11G011200 or Glyma.20G079400 or Glyma.18G155500 or Glyma.18G041700 or Glyma.11G182300 or Glyma.19G211200 or Glyma.15G187600 or Glyma.04G030800 or Glyma.10G277900 or Glyma.14G093300.

NADHtocytochromeless thanigreater thanboless than/igreater thanoxidaseelectrontransfer
- 5 H+ [mitochondrion] + NADH [mitochondrion] + UBIQUINONE [mitochondrion innermembrane interacting with cristal space] => 4 H+ [mitochondrial intermembrane space] + NAD [mitochondrion] + UBIQUINOL [mitochondrion innermembrane interacting with cristal space]. NADH-DEHYDROG-A-RXN:NADH dehydrogenase (ubiquinone) (EC 1.6.5.3), encoded by Glyma.18G217700 or Glyma.03G214500 or Glyma.05G134900 or Glyma.18G100900 or Glyma.08G011600 or Glyma.02G003300 or Glyma.19G081000 or Glyma.11G214800 or Glyma.15G006400 or Glyma.U040900 or Glyma.20G110900 or Glyma.02G166300 or Glyma.10G098500 or Glyma.10G128100 or Glyma.17G186100 or Glyma.18G146300 or Glyma.18G155600 or Glyma.10G068800 or Glyma.13G196500 or Glyma.06G030700 or Glyma.13G367000 or Glyma.13G241500 or Glyma.11G146100 or Glyma.11G235100 or Glyma.01G136800 or Glyma.01G228400 or Glyma.15G187800 or Glyma.08G090100 or Glyma.15G231900 or Glyma.13G068600 or Glyma.U041500 or Glyma.15G188000 or Glyma.14G093400 or Glyma.17G160400 or Glyma.04G030700 or Glyma.09G091000 or Glyma.07G130200 or Glyma.13G196600 or Glyma.09G271600 or Glyma.08G301000 or Glyma.05G139800 or Glyma.09G011900 or Glyma.13G127400 or Glyma.19G083500 or Glyma.18G262700 or Glyma.10G104100 or Glyma.04G050600 or Glyma.06G051400 or Glyma.12G090500 or Glyma.04G140400 or Glyma.01G172300 or Glyma.11G070900 or Glyma.10G093900 or Glyma.15G071900 or Glyma.10G005500 or Glyma.11G152400 or Glyma.13G193600 or Glyma.02G174400 or Glyma.U008600 or Glyma.20G108500 or Glyma.05G106100 or Glyma.08G104300 or Glyma.17G185800 or Glyma.09G129000 or Glyma.U041400 or Glyma.05G236100 or Glyma.05G094500 or Glyma.01G101600 or Glyma.14G103300 or Glyma.05G204300 or Glyma.05G147300 or Glyma.15G116500 or Glyma.01G136900 or Glyma.14G132200 or Glyma.11G011200 or Glyma.20G079400 or Glyma.18G155500 or Glyma.18G041700 or Glyma.11G182300 or Glyma.19G211200 or Glyma.15G187600 or Glyma.04G030800 or Glyma.10G277900 or Glyma.14G093300.
- 5 H+ [mitochondrion] + NADH [mitochondrion] + UBIQUINONE [mitochondrion innermembrane interacting with inter membrane space] => UBIQUINOL [mitochondrion innermembrane interacting with inter membrane space] + NAD [mitochondrion] + 4 H+ [cytoplasm]. NADH-DEHYDROG-A-RXN:NADH dehydrogenase (ubiquinone) (EC 1.6.5.3), encoded by Glyma.18G217700 or Glyma.03G214500 or Glyma.05G134900 or Glyma.18G100900 or Glyma.08G011600 or Glyma.02G003300 or Glyma.19G081000 or Glyma.11G214800 or Glyma.15G006400 or Glyma.U040900 or Glyma.20G110900 or Glyma.02G166300 or Glyma.10G098500 or Glyma.10G128100 or Glyma.17G186100 or Glyma.18G146300 or Glyma.18G155600 or Glyma.10G068800 or Glyma.13G196500 or Glyma.06G030700 or Glyma.13G367000 or Glyma.13G241500 or Glyma.11G146100 or Glyma.11G235100 or Glyma.01G136800 or Glyma.01G228400 or Glyma.15G187800 or Glyma.08G090100 or Glyma.15G231900 or Glyma.13G068600 or Glyma.U041500 or Glyma.15G188000 or Glyma.14G093400 or Glyma.17G160400 or Glyma.04G030700 or Glyma.09G091000 or Glyma.07G130200 or Glyma.13G196600 or Glyma.09G271600 or Glyma.08G301000 or Glyma.05G139800 or Glyma.09G011900 or Glyma.13G127400 or Glyma.19G083500 or Glyma.18G262700 or Glyma.10G104100 or Glyma.04G050600 or Glyma.06G051400 or Glyma.12G090500 or Glyma.04G140400 or Glyma.01G172300 or Glyma.11G070900 or Glyma.10G093900 or Glyma.15G071900 or Glyma.10G005500 or Glyma.11G152400 or Glyma.13G193600 or Glyma.02G174400 or Glyma.U008600 or Glyma.20G108500 or Glyma.05G106100 or Glyma.08G104300 or Glyma.17G185800 or Glyma.09G129000 or Glyma.U041400 or Glyma.05G236100 or Glyma.05G094500 or Glyma.01G101600 or Glyma.14G103300 or Glyma.05G204300 or Glyma.05G147300 or Glyma.15G116500 or Glyma.01G136900 or Glyma.14G132200 or Glyma.11G011200 or Glyma.20G079400 or Glyma.18G155500 or Glyma.18G041700 or Glyma.11G182300 or Glyma.19G211200 or Glyma.15G187600 or Glyma.04G030800 or Glyma.10G277900 or Glyma.14G093300.

mevalonatepathway
- CO-A + ACETOACETYL-COA => 2 ACETYL-COA in the peroxisome. ACETYL-COA-ACETYLTRANSFER-RXN:Acetyl-CoA C-acetyltransferase (EC 2.3.1.9), encoded by Glyma.02G308500 or Glyma.07G268500 or Glyma.14G004600 or Glyma.17G005300.

polyhydroxybutyratebiosynthesis
- CO-A + ACETOACETYL-COA => 2 ACETYL-COA in the peroxisome. ACETYL-COA-ACETYLTRANSFER-RXN:Acetyl-CoA C-acetyltransferase (EC 2.3.1.9), encoded by Glyma.02G308500 or Glyma.07G268500 or Glyma.14G004600 or Glyma.17G005300.

glycinebiosynthesisIII
- Glyoxalate + L-ALPHA-ALANINE => Pyruvate + Glycine in the peroxisome. ALANINE--GLYOXYLATE-AMINOTRANSFERASE-RXN:Alanine--glyoxylate aminotransferase (EC 2.6.1.44), encoded by Glyma.18G116900 or Glyma.01G129400 or Glyma.02G038100 or Glyma.11G235900 or Glyma.05G182600 or Glyma.11G236200 or Glyma.18G210500 or Glyma.03G040600 or Glyma.08G302600 or Glyma.09G278300 or Glyma.08G140200 or Glyma.10G122900 or Glyma.18G021000 or Glyma.01G026700.

methylerythritolphosphatepathway
- 0.21 HYDROXY-METHYL-BUTENYL-DIP + 2 Reduced_ferredoxins + 2 H+ + 0.79 HYDROXY-METHYL-BUTENYL-DIP => 0.21 CPD-4211 + H2O + 2 Oxidized_ferredoxins + 0.79 CPD-4211 in the plastid. RXN0-884:NIL (EC 1.17.1.2), encoded by Glyma.12G046000 or Glyma.11G120900.
- 2 Reduced_ferredoxins + 0.21 HYDROXY-METHYL-BUTENYL-DIP + 0.79 HYDROXY-METHYL-BUTENYL-DIP + 2 H+ => 0.21 DELTA3-ISOPENTENYL-PP + H2O + 2 Oxidized_ferredoxins + 0.79 DELTA3-ISOPENTENYL-PP in the plastid. ISPH2-RXN:NIL (EC 1.17.1.2), encoded by Glyma.12G046000 or Glyma.11G120900.

glycogenbiosynthesisI(fromADP-D-Glucose)
- GLC-1-P + 0.45 H+ + 0.1 aATP + 0.9 ATP => ADP-D-GLUCOSE + 0.45 bPPI + 0.55 PPi in the plastid. GLUC1PADENYLTRANS-RXN:Glucose-1-phosphate adenylyltransferase (EC 2.7.7.27), encoded by Glyma.04G011900 or Glyma.17G015600 or Glyma.04G030300 or Glyma.02G304500 or Glyma.12G042400 or Glyma.11G116600 or Glyma.19G223100 or Glyma.14G009300 or Glyma.17G252500 or Glyma.14G072500 or Glyma.07G258500 or Glyma.06G030400 or Glyma.03G226100 or Glyma.01G079600 or Glyma.06G011700.
- ADP-D-GLUCOSE => 0.2 aADP + 0.8 H+ + STARCH + 0.8 ADP in the plastid. GLYCOGENSYN-RXN:Starch (bacterial glycogen) synthase (EC 2.4.1.21), encoded by Glyma.14G120500 or Glyma.01G019100 or Glyma.08G082600 or Glyma.13G204700 or Glyma.04G235200 or Glyma.07G260500 or Glyma.13G062700 or Glyma.10G127300 or Glyma.19G022900 or Glyma.05G127800 or Glyma.06G129400 or Glyma.15G108000 or Glyma.14G143800 or Glyma.18G260100 or Glyma.09G203700.

fructandegradation
- H2O + FRUCTAN => FRU in the vacuole. RXN-1841:NIL (EC 3.2.1.80), encoded by Glyma.14G096600 or Glyma.17G227800 or Glyma.16G175800 or Glyma.17G227900 or Glyma.14G096200.

glycolateandglyoxylatedegradationII
- Glyoxalate + H2O + ACETYL-COA => CO-A + H+ + L-Malate in the peroxisome. MALSYN-RXN:NIL (EC 2.3.3.9), encoded by Glyma.17G128000 or Glyma.17G128100 or Glyma.05G045900.

less thanigreater thanmyoless than/igreater than-inositolbiosynthesis
- GLC-6-P => 1-L-MYO-INOSITOL-1-P in the cytoplasm. MYO-INOSITOL-1-PHOSPHATE-SYNTHASE-RXN:myo-inositol-1-phosphate synthase (EC 5.5.1.4), encoded by Glyma.05G180600 or Glyma.11G238800 or Glyma.18G018600 or Glyma.08G138200.
- 1-L-MYO-INOSITOL-1-P + 0.3 H+ + H2O => MYO-INOSITOL + 0.7 Pi + 0.3 aPi in the cytoplasm. MYO-INOSITOL-1OR-4-MONOPHOSPHATASE-RXN:Myo-inositol-1(or 4)-monophosphatase (EC 3.1.3.25), encoded by Glyma.07G266200 or Glyma.06G009800 or Glyma.09G011100 or Glyma.06G218300 or Glyma.04G009800 or Glyma.15G115500.

ureadegradationII
- Urea + H2O + 2 H+ => 2 NH3 + CARBON-DIOXIDE in the cytoplasm. UREASE-RXN:Urease (EC 3.5.1.5), encoded by Glyma.11G248700 or Glyma.05G146000 or Glyma.08G103000.

tetrapyrrolebiosynthesisI
- GLT_tRNAs + L-Glutamate + 0.35 aATP + 0.65 ATP + H+ => 0.65 PPi + Charged GLT tRNAs + AMP + 0.35 aPPI in the cytoplasm. GLURS-RXN:Glutamate--tRNA ligase (EC 6.1.1.17), no gene assigned.

4-aminobutyratedegradationI
- 4-AMINO-BUTYRATE + 2-KETOGLUTARATE => L-Glutamate + SUCC-S-ALD in the mitochondrion. GABATRANSAM-RXN:4-aminobutyrate aminotransferase (EC 2.6.1.19), encoded by Glyma.12G022300 or Glyma.11G096200 or Glyma.03G057900.
- NAD + SUCC-S-ALD + H2O => 2 H+ + Succinate + NADH in the mitochondrion. SUCCINATE-SEMIALDEHYDE-DEHYDROGENASE-RXN:Succinate-semialdehyde dehydrogenase (EC 1.2.1.24), encoded by Glyma.07G059800 or Glyma.16G028700 or Glyma.14G019500 or Glyma.08G163700 or Glyma.03G052700 or Glyma.15G263500.

CDP-diacylglycerolbiosynthesisII
- ACYL-SN-GLYCEROL-3P + Fatty-acid-ACP => ACP + L-PHOSPHATIDATE in the plastid. 1-ACYLGLYCEROL-3-P-ACYLTRANSFER-RXN:1-acylglycerol-3-phosphate O-acyltransferase (EC 2.3.1.51), encoded by Glyma.03G062900.
- NADH + H+ + DIHYDROXY-ACETONE-PHOSPHATE => GLYCEROL-3P + NAD in the cytoplasm. GLYC3PDEHYDROGBIOSYN-RXN:Glycerol-3-phosphate dehydrogenase (NAD(P)+) (EC 1.1.1.94), no gene assigned.

hypoglycinbiosynthesis
- L-Threonine => NH3 + 2-OXOBUTANOATE in the plastid. THREDEHYD-RXN:Threonine dehydratase (EC 4.3.1.19), encoded by Glyma.10G064000 or Glyma.13G148600.

GDP-mannosemetabolism
- FRUCTOSE-6P <=> MANNOSE-6P in the cytoplasm. MANNPISOM-RXN:Mannose-6-phosphate isomerase (EC 5.3.1.8), encoded by Glyma.18G296300 or Glyma.08G365900 or Glyma.19G049300 or Glyma.13G045700.
- 0.65 GTP + H+ + MANNOSE-1P + 0.35 aGTP => 0.35 aPPI + 0.65 PPi + GDP-MANNOSE in the cytoplasm. 2.7.7.13-RXN:Mannose-1-phosphate guanylyltransferase, encoded by Glyma.11G223700 or Glyma.18G034400 or Glyma.19G050100 or Glyma.06G186400 or Glyma.04G178400 or Glyma.14G065900 or Glyma.02G250800 or Glyma.11G223500 or Glyma.19G072300.

mannitoldegradationII
- FRUCTOSE-6P <=> MANNOSE-6P in the cytoplasm. MANNPISOM-RXN:Mannose-6-phosphate isomerase (EC 5.3.1.8), encoded by Glyma.18G296300 or Glyma.08G365900 or Glyma.19G049300 or Glyma.13G045700.

D-mannosedegradation
- FRUCTOSE-6P <=> MANNOSE-6P in the cytoplasm. MANNPISOM-RXN:Mannose-6-phosphate isomerase (EC 5.3.1.8), encoded by Glyma.18G296300 or Glyma.08G365900 or Glyma.19G049300 or Glyma.13G045700.

ascorbatebiosynthesisI(L-galactosepathway)
- FRUCTOSE-6P <=> MANNOSE-6P in the cytoplasm. MANNPISOM-RXN:Mannose-6-phosphate isomerase (EC 5.3.1.8), encoded by Glyma.18G296300 or Glyma.08G365900 or Glyma.19G049300 or Glyma.13G045700.
- 0.65 GTP + H+ + MANNOSE-1P + 0.35 aGTP => 0.35 aPPI + 0.65 PPi + GDP-MANNOSE in the cytoplasm. 2.7.7.13-RXN:Mannose-1-phosphate guanylyltransferase, encoded by Glyma.11G223700 or Glyma.18G034400 or Glyma.19G050100 or Glyma.06G186400 or Glyma.04G178400 or Glyma.14G065900 or Glyma.02G250800 or Glyma.11G223500 or Glyma.19G072300.

salvagepathwaysofpyrimidineribonucleotides
- 0.2 aADP + 0.79 CTP + 0.8 ADP + 0.21 CTP <=> 0.21 CDP + 0.79 CDP + 0.9 ATP + 0.1 aATP + 0.1 H+ in the plastid. CDPKIN-RXN:NIL (EC 2.7.4.6), encoded by Glyma.17G127400 or Glyma.03G109500 or Glyma.05G045200 or Glyma.07G115900.
- 0.9 ATP + 0.1 aATP + 0.21 CDP + 0.79 CDP + 0.1 H+ => 0.21 CTP + 0.8 ADP + 0.2 aADP + 0.79 CTP in the mitochondrion. CDPKIN-RXN:NIL (EC 2.7.4.6), encoded by Glyma.17G127400 or Glyma.03G109500 or Glyma.05G045200 or Glyma.07G115900.

vitaminEbiosynthesis
- 0.53 P-HYDROXY-PHENYLPYRUVATE + OXYGEN-MOLECULE + 0.47 P-HYDROXY-PHENYLPYRUVATE => 0.92 Homogentisate + 0.08 HOMOGENTISATE + 0.39 H+ + CARBON-DIOXIDE in the cytoplasm. 4-HYDROXYPHENYLPYRUVATE-DIOXYGENASE-RXN:NIL (EC 1.13.11.27), encoded by Glyma.14G180200 or Glyma.02G284600 or Glyma.14G030400.

argininedegradationVII(arginase3pathway)
- L-Arginine + H2O => Urea + L-ORNITHINE in the mitochondrion. ARGINASE-RXN:Arginase (EC 3.5.3.1), encoded by Glyma.01G139300 or Glyma.17G131300 or Glyma.01G140200 or Glyma.03G028000.

prolinedegradationII
- NADP + L-DELTA-PYRROLINE_5-CARBOXYLATE + 2 H2O => H+ + L-Glutamate + NADPH in the mitochondrion. PYRROLINECARBDEHYDROG-RXN:NIL (EC 1.2.1.88), encoded by Glyma.05G029100 or Glyma.17G097700 or Glyma.17G097800 or Glyma.05G029200 or Glyma.20G086900.

purinedegradationI(aerobic)
- AMP + 0.7 H+ + H2O => NH3 + 0.7 aIMP + 0.3 IMP in the cytoplasm. AMP-DEAMINASE-RXN:NIL (EC 3.5.4.6), encoded by Glyma.13G071000 or Glyma.13G071100 or Glyma.08G295700 or Glyma.12G142700 or Glyma.01G119500 or Glyma.03G055900 or Glyma.18G127300.
- 0.7 aIMP + 0.3 IMP + NAD + H2O => NADH + 0.93 XANTHOSINE-5-PHOSPHATE + 1.63 H+ + 0.07 aXANTHOSINE-5-PHOSPHATE in the cytoplasm. IMP-DEHYDROG-RXN:NIL (EC 1.1.1.205), encoded by Glyma.08G164100 or Glyma.15G263100.

uratebiosynthesis
- 0.7 aIMP + 0.3 IMP + NAD + H2O => NADH + 0.93 XANTHOSINE-5-PHOSPHATE + 1.63 H+ + 0.07 aXANTHOSINE-5-PHOSPHATE in the cytoplasm. IMP-DEHYDROG-RXN:NIL (EC 1.1.1.205), encoded by Glyma.08G164100 or Glyma.15G263100.

methioninedegradationI(tohomocysteine)
- ADENOSYL-HOMO-CYS + H2O => HOMO-CYS + Adenosine in the cytoplasm. ADENOSYLHOMOCYSTEINASE-RXN:Adenosylhomocysteinase (EC 3.3.1.1), encoded by Glyma.08G108800 or Glyma.11G254700 or Glyma.05G152000 or Glyma.20G047200.
- 0.35 aATP + 0.65 ATP + H2O + L-Methionine => S-ADENOSYLMETHIONINE + 0.3 aPi + 0.65 PPi + 0.7 H+ + 0.35 aPPI + 0.7 Pi in the cytoplasm. S-ADENMETSYN-RXN:Methionine adenosyltransferase (EC 2.5.1.6), encoded by Glyma.13G141600 or Glyma.03G223000 or Glyma.03G184000 or Glyma.10G054500 or Glyma.19G220200 or Glyma.19G184700 or Glyma.02G008700 or Glyma.17G039100 or Glyma.17G039000 or Glyma.07G233800 or Glyma.10G144300 or Glyma.15G190500.

less thanigreater thanSless than/igreater than-adenosyl-L-methioninecycle
- ADENOSYL-HOMO-CYS + H2O => HOMO-CYS + Adenosine in the cytoplasm. ADENOSYLHOMOCYSTEINASE-RXN:Adenosylhomocysteinase (EC 3.3.1.1), encoded by Glyma.08G108800 or Glyma.11G254700 or Glyma.05G152000 or Glyma.20G047200.
- 0.35 aATP + 0.65 ATP + H2O + L-Methionine => S-ADENOSYLMETHIONINE + 0.3 aPi + 0.65 PPi + 0.7 H+ + 0.35 aPPI + 0.7 Pi in the cytoplasm. S-ADENMETSYN-RXN:Methionine adenosyltransferase (EC 2.5.1.6), encoded by Glyma.13G141600 or Glyma.03G223000 or Glyma.03G184000 or Glyma.10G054500 or Glyma.19G220200 or Glyma.19G184700 or Glyma.02G008700 or Glyma.17G039100 or Glyma.17G039000 or Glyma.07G233800 or Glyma.10G144300 or Glyma.15G190500.

coniferinmetabolism
- CONIFERYL-ALCOHOL + UDP_GLUCOSE => CPD-1777 + 0.5 UDP + 0.5 aUDP + 0.5 H+ in the cytoplasm. 2.4.1.111-RXN:Coniferyl-alcohol glucosyltransferase, encoded by Glyma.02G104900 or Glyma.02G104800 or Glyma.07G254900 or Glyma.02G105300 or Glyma.02G105100 or Glyma.11G000500 or Glyma.02G104700.
- H2O + CPD-1777 => beta-D-Glucose + CONIFERYL-ALCOHOL in the cytoplasm. CONIFERIN-BETA-GLUCOSIDASE-RXN:Coniferin β-glucosidase (EC 3.2.1.126), encoded by Glyma.13G278600 or Glyma.13G278700 or Glyma.15G106000.

pyruvatefermentationtoethanolII
- Ethanol + NAD <=> NADH + H+ + Acetaldehyde in the cytoplasm. ALCOHOL-DEHYDROG-RXN:NIL (EC 1.1.1.1), no gene assigned.

2'-deoxymugineicacidphytosiderophorebiosynthesis
- 0.35 aATP + 0.65 ATP + H2O + L-Methionine => S-ADENOSYLMETHIONINE + 0.3 aPi + 0.65 PPi + 0.7 H+ + 0.35 aPPI + 0.7 Pi in the cytoplasm. S-ADENMETSYN-RXN:Methionine adenosyltransferase (EC 2.5.1.6), encoded by Glyma.13G141600 or Glyma.03G223000 or Glyma.03G184000 or Glyma.10G054500 or Glyma.19G220200 or Glyma.19G184700 or Glyma.02G008700 or Glyma.17G039100 or Glyma.17G039000 or Glyma.07G233800 or Glyma.10G144300 or Glyma.15G190500.

S-adenosylmethioninebiosynthesis
- 0.35 aATP + 0.65 ATP + H2O + L-Methionine => S-ADENOSYLMETHIONINE + 0.3 aPi + 0.65 PPi + 0.7 H+ + 0.35 aPPI + 0.7 Pi in the cytoplasm. S-ADENMETSYN-RXN:Methionine adenosyltransferase (EC 2.5.1.6), encoded by Glyma.13G141600 or Glyma.03G223000 or Glyma.03G184000 or Glyma.10G054500 or Glyma.19G220200 or Glyma.19G184700 or Glyma.02G008700 or Glyma.17G039100 or Glyma.17G039000 or Glyma.07G233800 or Glyma.10G144300 or Glyma.15G190500.

ethylenebiosynthesisfrommethionine
- 0.35 aATP + 0.65 ATP + H2O + L-Methionine => S-ADENOSYLMETHIONINE + 0.3 aPi + 0.65 PPi + 0.7 H+ + 0.35 aPPI + 0.7 Pi in the cytoplasm. S-ADENMETSYN-RXN:Methionine adenosyltransferase (EC 2.5.1.6), encoded by Glyma.13G141600 or Glyma.03G223000 or Glyma.03G184000 or Glyma.10G054500 or Glyma.19G220200 or Glyma.19G184700 or Glyma.02G008700 or Glyma.17G039100 or Glyma.17G039000 or Glyma.07G233800 or Glyma.10G144300 or Glyma.15G190500.

formateoxidationtoCOless thansubgreater than2less than/subgreater than
- NAD + Formate => CARBON-DIOXIDE + NADH in the plastid. 1.2.1.2-RXN:NIL, encoded by Glyma.19G009000 or Glyma.19G009100 or Glyma.13G168700.
- NAD + Formate => CARBON-DIOXIDE + NADH in the mitochondrion. 1.2.1.2-RXN:NIL, encoded by Glyma.19G009000 or Glyma.19G009100 or Glyma.13G168700.

glycogendegradationII
- GLC-1-P <=> GLC-6-P in the plastid. PHOSPHOGLUCMUT-RXN:|Phosphoglucomutase| (EC 5.4.2.2), encoded by Glyma.10G210700 or Glyma.10G241000 or Glyma.20G153600 or Glyma.03G046100 or Glyma.20G179900 or Glyma.08G044100 or Glyma.20G018000 or Glyma.03G042000 or Glyma.20G153600 or Glyma.05G237000 or Glyma.10G241000.
- GLC-1-P <=> GLC-6-P in the cytoplasm. PHOSPHOGLUCMUT-RXN:|Phosphoglucomutase| (EC 5.4.2.2), encoded by Glyma.10G210700 or Glyma.10G241000 or Glyma.20G153600 or Glyma.03G046100 or Glyma.20G179900 or Glyma.08G044100 or Glyma.20G018000 or Glyma.03G042000 or Glyma.20G153600 or Glyma.05G237000 or Glyma.10G241000.

isoleucinedegradationII
- L-Isoleucine + 2-KETOGLUTARATE <=> L-Glutamate + 2-KETO-3-METHYL-VALERATE in the plastid. BRANCHED-CHAINAMINOTRANSFERILEU-RXN:Branched-chain amino acid aminotransferase (EC 2.6.1.42), encoded by Glyma.10G156700 or Glyma.03G240100.
- L-Isoleucine + 2-KETOGLUTARATE <=> L-Glutamate + 2-KETO-3-METHYL-VALERATE in the mitochondrion. BRANCHED-CHAINAMINOTRANSFERILEU-RXN:Branched-chain amino acid aminotransferase (EC 2.6.1.42), encoded by Glyma.10G156700 or Glyma.03G240100.

L-cysteinedegradationII
- L-Cysteine + H2O => H2S + NH3 + Pyruvate + H+ in the cytoplasm. LCYSDESULF-RXN:NIL (EC 4.4.1.1), no gene assigned.

citrulline-nitricoxidecycle
- 0.9 ATP + L-ASPARTATE + 0.1 aATP + L-CITRULLINE => AMP + 1.55 H+ + 0.55 PPi + 0.45 bPPI + L-ARGININO-SUCCINATE in the plastid. ARGSUCCINSYN-RXN:argininosuccinate synthetase (EC 6.3.4.5), encoded by Glyma.05G046900 or Glyma.06G171600 or Glyma.17G128600 or Glyma.05G046700 or Glyma.05G236000 or Glyma.08G043400.
- L-ARGININO-SUCCINATE => 0.07 H+ + Fumarate + 0.93 L-Arginine + 0.07 ARG in the plastid. ARGSUCCINLYA-RXN:Argininosuccinate lyase (EC 4.3.2.1), encoded by Glyma.04G094600 or Glyma.06G096700.

tyrosinebiosynthesisIII
- Chorismate => Prephenate in the plastid. CHORISMATEMUT-RXN:Chorismate mutase (EC 5.4.99.5), encoded by Glyma.19G027100 or Glyma.04G061100 or Glyma.01G054500 or Glyma.06G061700 or Glyma.02G113000 or Glyma.17G222700 or Glyma.08G241000 or Glyma.02G113100 or Glyma.13G059400 or Glyma.14G102700.
- L-Glutamate + Prephenate => CPD-659 + 2-KETOGLUTARATE in the plastid. PREPHENATE-TRANSAMINE-RXN:glutamate-prephenate aminotransferase (EC 2.6.1.79), encoded by Glyma.05G181000 or Glyma.18G019100 or Glyma.11G238300 or Glyma.18G177700 or Glyma.11G238200 or Glyma.08G138800.

cellulosebiosynthesis
- UDP_GLUCOSE => 0.5 UDP + 0.5 aUDP + CELLULOSE + 0.5 H+ in the cytoplasm. CELLULOSE-SYNTHASE-UDP-FORMING-RXN:Cellulose synthase (UDP-forming) (EC 2.4.1.12), encoded by Glyma.14G012800 or Glyma.08G330700 or Glyma.18G098100 or Glyma.09G051100 or Glyma.13G202500 or Glyma.04G063800 or Glyma.08G117500 or Glyma.06G069600 or Glyma.05G187300 or Glyma.04G142700 or Glyma.15G275000 or Glyma.12G192000 or Glyma.13G174300 or Glyma.12G191700 or Glyma.06G065000 or Glyma.16G165900 or Glyma.13G310300 or Glyma.09G103000 or Glyma.10G223500 or Glyma.06G225500 or Glyma.12G191800 or Glyma.02G301200 or Glyma.02G205800 or Glyma.05G160000 or Glyma.13G126000 or Glyma.09G208200 or Glyma.15G157100 or Glyma.08G330600 or Glyma.06G324300 or Glyma.16G081000 or Glyma.12G191500 or Glyma.04G067900 or Glyma.04G255400 or Glyma.08G145600 or Glyma.14G012900 or Glyma.12G237000 or Glyma.08G088400 or Glyma.06G316700 or Glyma.06G225400 or Glyma.02G301300 or Glyma.12G096900 or Glyma.04G173700 or Glyma.07G202000 or Glyma.12G192100 or Glyma.04G153700 or Glyma.06G307900 or Glyma.11G151800 or Glyma.10G189300 or Glyma.01G014000 or Glyma.02G080900 or Glyma.10G039600 or Glyma.17G072200 or Glyma.06G316800.

sulfatereductionI(assimilatory)
- 0.45 H+ + Sulfate + 0.9 ATP + 0.1 aATP => APS + 0.45 bPPI + 0.55 PPi in the plastid. SULFATE-ADENYLYLTRANS-RXN:Sulfate adenylyltransferase (EC 2.7.7.4), encoded by Glyma.10G242600 or Glyma.20G151500 or Glyma.13G051000 or Glyma.19G037600.

sulfatereductionIII(dissimilatory)
- 0.45 H+ + Sulfate + 0.9 ATP + 0.1 aATP => APS + 0.45 bPPI + 0.55 PPi in the plastid. SULFATE-ADENYLYLTRANS-RXN:Sulfate adenylyltransferase (EC 2.7.7.4), encoded by Glyma.10G242600 or Glyma.20G151500 or Glyma.13G051000 or Glyma.19G037600.

sulfateactivationforsulfonation
- 0.45 H+ + Sulfate + 0.9 ATP + 0.1 aATP => APS + 0.45 bPPI + 0.55 PPi in the plastid. SULFATE-ADENYLYLTRANS-RXN:Sulfate adenylyltransferase (EC 2.7.7.4), encoded by Glyma.10G242600 or Glyma.20G151500 or Glyma.13G051000 or Glyma.19G037600.

sulfiteoxidationIII
- 0.45 H+ + Sulfate + 0.9 ATP + 0.1 aATP => APS + 0.45 bPPI + 0.55 PPi in the plastid. SULFATE-ADENYLYLTRANS-RXN:Sulfate adenylyltransferase (EC 2.7.7.4), encoded by Glyma.10G242600 or Glyma.20G151500 or Glyma.13G051000 or Glyma.19G037600.

asparaginedegradationI
- H2O + L-Asparagine => NH3 + L-ASPARTATE in the cytoplasm. ASPARAGHYD-RXN:Asparaginase (EC 3.5.1.1), encoded by Glyma.14G086300 or Glyma.03G096900 or Glyma.04G042100 or Glyma.12G092300 or Glyma.06G043000 or Glyma.17G238200 or Glyma.11G180900.